De Novo Triacylglycerol Biosynthesis TG(20:0/22:0/24:0) (SMP0018977, PW019852)

Organism: Homo sapiens
Category: Metabolic

Description
A triglyceride (TG, triacylglycerol, TAG, or triacylglyceride) is an ester derived from glycerol and three fatty acids. Triglycerides are the main constituents of body fat in humans and other animals, as well as vegetable fat. They are also present in the blood to enable the bidirectional transference of adipose fat and blood glucose from the liver, and are a major component of human skin oils. (Wikipedia) De novo biosynthesis of triglycerides is also known as the phosphatidic acid pathway, and it is mainly associated with the liver and adipose tissue. All membrane-localized enzymes are coloured dark green in the image. First, dihydroxyacetone phosphate (or glycerone phosphate) from glycolysis is used by the cytosolic enzyme glycerol-3-phosphate dehydrogenase [NAD(+)] to synthesize sn-glycerol 3-phosphate. Second, the mitochondrial outer membrane enzyme glycerol-3-phosphate acyltransferase esterifies an acyl-group to the sn-1 position of sn-glycerol 3-phosphate to form 1-acyl-sn-glycerol 3-phosphate (lysophosphatidic acid or LPA). The next three steps are localized to the endoplasmic reticulum membrane. The enzyme 1-acyl-sn-glycerol-3-phosphate acyltransferase converts LPA into phosphatidic acid (1,2-diacyl-sn-glycerol 3-phosphate) by esterifying an acyl-group to the sn-2 position of the glycerol backbone. Next, magnesium-dependent phosphatidate phosphatase catalyzes the conversion of phosphatidic acid into diacylglycerol. Last, the enzyme diacylglycerol O-acyltransferase synthesizes triacylglycerol from diacylglycerol and a fatty acyl-CoA.

Steps
1. NADH + Dihydroxyacetone phosphate + Hydrogen Ion => NAD + Glycerol 3-phosphate; catalysed by Glycerol-3-phosphate dehydrogenase [NAD(+)], cytoplasmic (GPD1)
2. Eicosanoyl-CoA + Glycerol 3-phosphate => Coenzyme A + LPA(20:0/0:0); catalysed by Glycerol-3-phosphate acyltransferase 1, mitochondrial (GPAM)
3. LPA(20:0/0:0) + Docosanoyl-CoA => Coenzyme A + PA(20:0/22:0); catalysed by 1-acyl-sn-glycerol-3-phosphate acyltransferase alpha (AGPAT1)
4. Water + PA(20:0/22:0) => Phosphate + DG(20:0/22:0/0:0); catalysed by Phosphatidate phosphatase LPIN1 (LPIN1)
5. Tetracosanoyl-CoA + DG(20:0/22:0/0:0) => Coenzyme A + TG(20:0/22:0/24:0); catalysed by Diacylglycerol O-acyltransferase 1 (DGAT1)

Linked pathways
Glycolysis via Dihydroxyacetone phosphate

Proteins
Glycerol-3-phosphate acyltransferase 1, mitochondrial (GPAM, Q9HCL2); Glycerol-3-phosphate dehydrogenase [NAD(+)], cytoplasmic (GPD1, P21695); 1-acyl-sn-glycerol-3-phosphate acyltransferase alpha (AGPAT1, Q99943); Diacylglycerol O-acyltransferase 1 (DGAT1, O75907); Phosphatidate phosphatase LPIN1 (LPIN1, Q14693)

Metabolites
Coenzyme A; DG(20:0/22:0/0:0); Dihydroxyacetone phosphate; Docosanoyl-CoA; Eicosanoyl-CoA; Glycerol 3-phosphate; Hydrogen Ion; LPA(20:0/0:0); NAD; NADH; PA(20:0/22:0); Phosphate; TG(20:0/22:0/24:0); Tetracosanoyl-CoA; Water

References
PMID 18238778, PMID 21873652, PMID 16214399, PMID 8944226, PMID 24549054, PMID 7772607, PMID 14702039, PMID 17974005